Methionine Metabolism in an organism or community that the file does not name
Subsystem of irreversible_cochliobolus_maize_leaf_community (niazchebuet/mazie_CH), a genome-scale metabolic model of an organism or community that the file does not name. It holds 4 reactions and 4 genes.
The model file names no subsystems; reactions are grouped by the subsystem or pathway that their identifiers have in BiGG, VMH, KEGG or MetaCyc, so a group may be only a fragment of its pathway.

1. Diphthine synthase (r364), EC 2.1.1.98
   2-(3-Carboxy-3-aminopropyl)-L-histidine + Water + S-Adenosyl-L-methionine → 2-[3-Carboxy-3-(methylammonio)propyl]-L-histidine + S-Adenosyl-L-homocysteine  (cytosol)
   Genes: 192931

2. Adenosylhomocysteinase (S-adenosyl-l-homocysteine hydrolase) (r365), EC 3.3.1.1
   Water + S-Adenosyl-L-homocysteine → Adenosine + L-Homocysteine  (cytosol)
   Genes: 401860

3. Homocysteine S-methyltransferase (r354), EC 2.1.1.10
   L-Homocysteine + S-Adenosyl-L-methionine → L-Methionine + S-Adenosyl-L-homocysteine  (cytosol)
   Genes: 278177

4. Cystathionine beta-synthase (r359), EC 4.2.1.22
   L-Homocysteine + L-Serine → Water + L-Cystathionine  (cytosol)
   Genes: 222355